1950444.0 (lanl/friendlyNets): Starch and sucrose metabolism
Organism: Bacteroidales bacterium UBA2295
10 reactions and 16 genes.
The model file names no subsystems; reactions are grouped by the subsystem or pathway that their identifiers have in BiGG, VMH, KEGG or MetaCyc, so a group may be only a fragment of its pathway.

1. Trehalose-6-phosphate phosphohydrolase, EC 3.1.3.12
   Trehalose 6-phosphate + H2O => Phosphate + TRHL  (cytosol)
   Genes: MDA3824172.1

2. alpha,alpha-Trehalose:orthophosphate beta-D-glucosyltransferase, EC 2.4.1.64
   TRHL + Phosphate <=> beta-D-Glucose 1-phosphate + D-Glucose  (cytosol)
   Genes: MDA3823898.1

3. Amylomaltase (maltotetraose), EC 2.4.1.25, 2.4.1.8, 3.2.1.20
   Maltose + Maltotetraose <=> D-Glucose + Maltopentaose  (cytosol)
   Genes: MDA3824108.1

4. Maltose:phosphate 1-beta-D-glucosyltransferase, EC 2.4.1.8
   Phosphate + Maltose <=> D-Glucose + beta-D-Glucose 1-phosphate  (cytosol)
   Genes: MDA3823898.1 or MDA3824313.1 or MDA3822625.1 or MDA3823230.1

5. Amylomaltase (maltopentaose), EC 2.4.1.25, 2.4.1.8, 3.2.1.20
   Maltose + Maltopentaose <=> Maltohexaose + D-Glucose  (cytosol)
   Genes: MDA3824108.1

6. Amylomaltase (maltotriose), EC 2.4.1.25, 2.4.1.8, 3.2.1.20
   Amylotriose + Maltose <=> D-Glucose + Maltotetraose  (cytosol)
   Genes: MDA3824108.1

7. Maltodextrin glucosidase (maltotriose), EC 2.4.1.8, 3.2.1.20
   H2O + Amylotriose <=> D-Glucose + Maltose  (cytosol)
   Genes: MDA3822001.1 or MDA3824023.1 or MDA3821205.1

8. cellobiose:phosphate alpha-D-glucosyltransferase, EC 2.4.1.20
   Phosphate + CELB <=> D-Glucose + Glucose-1-phosphate  (cytosol)
   Genes: MDA3823926.1

9. maltose glucohydrolase, EC 3.2.1.20
   Maltose + H2O => 2 D-Glucose  (cytosol)
   Genes: MDA3822001.1 or MDA3824023.1 or MDA3821205.1 or MDA3824070.1

10. cellobiose glucohydrolase, EC 3.2.1.21, 3.2.1.74
   CELB + H2O => 2 D-Glucose  (cytosol)
   Genes: MDA3821091.1 or MDA3822967.1 or MDA3822707.1 or MDA3821273.1 or MDA3823423.1

Genes: MDA3822001.1, MDA3824023.1, MDA3821205.1, MDA3824070.1, MDA3824108.1, MDA3823898.1, MDA3824313.1, MDA3822625.1, MDA3823230.1, MDA3824172.1, MDA3821091.1, MDA3822967.1, MDA3822707.1, MDA3821273.1, MDA3823423.1, MDA3823926.1